Vitamin B6 metabolism in Microcoleus sp. PCC 7113
Subsystem of Path2Models BMID000000142283, a genome-scale metabolic model of Microcoleus sp. PCC 7113. It holds 9 reactions and 6 genes.
The model assigns no subsystems; reactions are grouped by the KEGG pathway of their KEGG reaction, so a group may be only a fragment of its pathway. Arrows are two-way because the pipeline did not curate directions.

reaction | equation | compartment | EC | gene rule | PMID
MNXR14875_i: Pyridoxamine:oxygen oxidoreductase (deaminating) | H2O + dioxygen + pyridoxaminium(1+) ⇌ NH4(+) + hydrogen peroxide + pyridoxal | intracellular | 1.4.3.5 | Mic7113_0665 | -
MNXR4532_i: Pyridoxamine-5'-phosphate:oxygen oxidoreductase (deaminating) | H2O + pyridoxamine 5'-phosphate(1-) + dioxygen ⇌ NH4(+) + pyridoxal 5'-phosphate + hydrogen peroxide | intracellular | 1.4.3.5 | Mic7113_0665 | -
MNXR4138_i: Pyridoxine 5-phosphate:oxygen oxidoreductase | dioxygen + pyridoxine 5'-phosphate(2-) ⇌ pyridoxal 5'-phosphate + hydrogen peroxide | intracellular | 1.4.3.5 | Mic7113_0665 | -
MNXR4540_i: Pyridoxine:oxygen oxidoreductase (deaminating) | dioxygen + pyridoxine ⇌ hydrogen peroxide + pyridoxal | intracellular | 1.1.3.12, 1.4.3.5 | Mic7113_0665 | -
MNXR6914_i: Pyridoxine:NADP+ 4-oxidoreductase | H(+) + pyridoxal + NADPH ⇌ pyridoxine + NADP(+) | intracellular | 1.1.1.65 | Mic7113_0665 | -
MNXR56517_i: NAD-dependent threonine 4-phosphate dehydrogenase | 2 H(+) + NADH(2-) + (2S)-2-amino-3-oxo-4-(phosphonatooxy)butanoate ⇌ 4-(phosphonooxy)-L-threonine + NAD(+) | intracellular | 1.1.1.262 | Mic7113_5659 | -
MNXR239_i: O-Phospho-4-hydroxy-L-threonine phospho-lyase (adding water) | H2O + 4-(phosphonooxy)-L-threonine ⇌ 4-hydroxy-L-threonine + phosphate | intracellular | 4.2.3.1 | Mic7113_4578 or Mic7113_5324 | -
MNXR32039_i: O-Phospho-4-hydroxy-L-threonine:2-oxoglutarate aminotransferase | 2-oxoglutarate + 4-(phosphonooxy)-L-threonine ⇌ (R)-3-hydroxy-2-oxo-4-(phosphonatoooxy)butanoate + L-glutamate | intracellular | 2.6.1.52 | Mic7113_0664 | -
MNXR8716_i: pyridoxine 5'-phosphate synthase | H(+) + 2 H2O + pyridoxine 5'-phosphate(2-) + phosphate ⇌ 3-ammonio-2-oxopropyl phosphate(1-) + 1-deoxy-D-xylulose 5-phosphate(2-) | intracellular | 2.6.99.2 | Mic7113_3205 | -

Genes: Mic7113_0665, Mic7113_4578, Mic7113_5324, Mic7113_5659, Mic7113_0664, Mic7113_3205